A KEGG organism pathway
Organism: Neurospora tetrasperma (Eukaryotes > Fungi > Ascomycetes > Sordariomycetes) (part 5 of 11)
Derived from the reference map by orthology, which does not show that the pathway is active here.

[Reaction sequence 62 (genes listed for only part of it)]
Step 10: 1,2-Dihydroxy-5-(methylthio)pent-1-en-3-one <=> 4-Methylthio-2-oxobutanoic acid. 1,2-Dihydroxy-5-(methylthio)pent-1-en-3-one + Oxygen <=> 4-Methylthio-2-oxobutanoic acid + Formate (R07364, EC 1.13.11.54). Catalysed by 1,2-dihydroxy-3-keto-5-methylthiopentene dioxygenase: NEUTE1DRAFT_63115 (NEUTE1DRAFT63115).
Step 11: 4-Methylthio-2-oxobutanoic acid => L-Methionine. Reaction R07396 or R12507. No gene is listed for this step.

[Reaction sequence 63]
Step 1: L-Glutamine <=> Carbamoyl phosphate. 2 ATP + L-Glutamine + HCO3- + H2O <=> 2 ADP + Orthophosphate + L-Glutamate + Carbamoyl phosphate (R00575, EC 6.3.5.5). Catalysed by carbamoyl-phosphate synthase large subunit: NEUTE1DRAFT_73152 (NEUTE1DRAFT73152); carbamoyl-phosphate synthase small subunit: NEUTE1DRAFT_128500 (NEUTE1DRAFT128500); carbamoyl-phosphate synthase / aspartate carbamoyltransferase: NEUTE1DRAFT_128592 (NEUTE1DRAFT128592).
Step 2: Carbamoyl phosphate <=> N-Carbamoyl-L-aspartate. Carbamoyl phosphate + L-Aspartate <=> Orthophosphate + N-Carbamoyl-L-aspartate (R01397, EC 2.1.3.2). Catalysed by carbamoyl-phosphate synthase / aspartate carbamoyltransferase: NEUTE1DRAFT_128592.
Step 3: N-Carbamoyl-L-aspartate <=> (S)-Dihydroorotate. (S)-Dihydroorotate + H2O <=> N-Carbamoyl-L-aspartate (R01993, EC 3.5.2.3). Catalysed by dihydroorotase: NEUTE1DRAFT_75086 (NEUTE1DRAFT75086).
Step 4: (S)-Dihydroorotate <=> Orotate. (S)-Dihydroorotate + Fumarate <=> Orotate + Succinate (R01867, EC 1.3.98.1). Catalysed by dihydroorotate dehydrogenase (fumarate): NEUTE1DRAFT_15063 (NEUTE1DRAFT15063). Alternatively: (S)-Dihydroorotate + Quinone <=> Orotate + Hydroquinone (R01868, EC 1.3.5.2). Catalysed by dihydroorotate dehydrogenase: NEUTE1DRAFT_116287 (NEUTE1DRAFT116287).
Step 5: Orotate + 5-Phospho-alpha-D-ribose 1-diphosphate <=> Orotidine 5'-phosphate. Orotidine 5'-phosphate + Diphosphate <=> Orotate + 5-Phospho-alpha-D-ribose 1-diphosphate (R01870, EC 2.4.2.10). Catalysed by orotate phosphoribosyltransferase: NEUTE1DRAFT_116687 (NEUTE1DRAFT116687); uridine monophosphate synthetase: NEUTE1DRAFT_45649 (NEUTE1DRAFT45649).
Step 6: Orotidine 5'-phosphate <=> UMP. Orotidine 5'-phosphate <=> UMP + CO2 (R00965, EC 4.1.1.23). Catalysed by uridine monophosphate synthetase: NEUTE1DRAFT_45649.

[Reaction sequence 64 (genes listed for only part of it)]
Step 1: L-Glutamate <=> L-Glutamyl-tRNA(Glu). tRNA(Glu) + L-Glutamate + ATP <=> L-Glutamyl-tRNA(Glu) + Diphosphate + AMP (R05578, EC 6.1.1.17). Catalysed by glutamyl-tRNA synthetase: NEUTE1DRAFT_128097 (NEUTE1DRAFT128097).
Step 2: L-Glutamyl-tRNA(Glu) <=> (S)-4-Amino-5-oxopentanoate. Reaction R04109. No gene is listed for this step.
Step 3: (S)-4-Amino-5-oxopentanoate <=> 5-Aminolevulinate. 5-Aminolevulinate <=> (S)-4-Amino-5-oxopentanoate (R02272, EC 5.4.3.8). Catalysed by glutamate-1-semialdehyde 2,1-aminomutase: NEUTE1DRAFT_111537 (NEUTE1DRAFT111537).
Step 4: 5-Aminolevulinate <=> Porphobilinogen. 2 5-Aminolevulinate <=> Porphobilinogen + 2 H2O (R00036, EC 4.2.1.24). Catalysed by porphobilinogen synthase: NEUTE1DRAFT_120121 (NEUTE1DRAFT120121).
Step 5: Porphobilinogen <=> Hydroxymethylbilane. Reaction R00084. No gene is listed for this step.
Step 6: Hydroxymethylbilane <=> Uroporphyrinogen III. Hydroxymethylbilane <=> Uroporphyrinogen III + H2O (R03165, EC 4.2.1.75). Catalysed by uroporphyrinogen-III synthase: NEUTE1DRAFT_131286 (NEUTE1DRAFT131286).
Step 7: Uroporphyrinogen III <=> Coproporphyrinogen III. Uroporphyrinogen III <=> Coproporphyrinogen III + 4 CO2 (R03197, EC 4.1.1.37). Catalysed by uroporphyrinogen decarboxylase: NEUTE1DRAFT_93266 (NEUTE1DRAFT93266).
Step 8: Coproporphyrinogen III <=> Protoporphyrinogen IX. Coproporphyrinogen III + Oxygen <=> Protoporphyrinogen IX + 2 CO2 + 2 H2O (R03220, EC 1.3.3.3). Catalysed by coproporphyrinogen III oxidase: NEUTE1DRAFT_117294 (NEUTE1DRAFT117294).
Step 9: Protoporphyrinogen IX <=> Protoporphyrin. Reaction R03222 or R09489 or R12605. No gene is listed for this step.
Step 10: Protoporphyrin <=> Heme. Protoporphyrin + Fe2+ <=> Heme + 2 H+ (R00310, EC 4.98.1.1). Catalysed by protoporphyrin/coproporphyrin ferrochelatase: NEUTE1DRAFT_116399 (NEUTE1DRAFT116399).

[Reaction sequence 65 (genes listed for only part of it)]
Step 1: D-Ribulose 1,5-bisphosphate <=> 2-Phosphoglycolate + 3-Phospho-D-glycerate. Reaction R03140. No gene is listed for this step.
Step 2: 2-Phosphoglycolate <=> Glycolate. Reaction R01334. No gene is listed for this step.
Step 3: Glycolate + Oxygen <=> Glyoxylate + Hydrogen peroxide. Reaction R00475. No gene is listed for this step.
Step 4: Hydrogen peroxide => Oxygen. 2 Hydrogen peroxide <=> Oxygen + 2 H2O (R00009, EC 1.11.1.6). Catalysed by catalase: NEUTE1DRAFT_145886 (NEUTE1DRAFT145886), NEUTE1DRAFT_63531 (NEUTE1DRAFT63531), NEUTE1DRAFT_64217 (NEUTE1DRAFT64217).
Step 5: From the product of step 3: Glyoxylate + L-Glutamate <=> 2-Oxoglutarate + Glycine. Glycine + 2-Oxoglutarate <=> Glyoxylate + L-Glutamate (R00372, EC 2.6.1.44). Catalysed by alanine-glyoxylate transaminase / serine-glyoxylate transaminase / serine-pyruvate transaminase: NEUTE1DRAFT_130518 (NEUTE1DRAFT130518).
- Alternative to step 5: Glyoxylate <=> Glycine. L-Alanine + Glyoxylate <=> Pyruvate + Glycine (R00369, EC 2.6.1.44). Catalysed by alanine-glyoxylate transaminase / serine-glyoxylate transaminase / serine-pyruvate transaminase: NEUTE1DRAFT_130518.
Step 6: Glycine <=> L-Serine. Reaction R00945 (NEUTE1DRAFT_117868, NEUTE1DRAFT_67972), as in step 1 of reaction sequence 21.
Step 7: L-Serine + Glyoxylate <=> Hydroxypyruvate + Glycine (R00588, EC 2.6.1.45). Catalysed by alanine-glyoxylate transaminase / serine-glyoxylate transaminase / serine-pyruvate transaminase: NEUTE1DRAFT_130518.
Step 8: Hydroxypyruvate <=> D-Glycerate. D-Glycerate + NAD+ <=> Hydroxypyruvate + NADH + H+ (R01388, EC 1.1.1.26). Catalysed by glyoxylate reductase: NEUTE1DRAFT_78263 (NEUTE1DRAFT78263).
Step 9: D-Glycerate <=> 3-Phospho-D-glycerate. ATP + D-Glycerate <=> ADP + 3-Phospho-D-glycerate (R01514, EC 2.7.1.31). Catalysed by D-glycerate 3-kinase: NEUTE1DRAFT_61547 (NEUTE1DRAFT61547).
Step 10: From the product of step 7: Glycine <=> Ammonia. Reaction R01221 (NEUTE1DRAFT_126572, NEUTE1DRAFT_85959, NEUTE1DRAFT_96922), as in step 4 of reaction sequence 28.

[Reaction sequence 66 (genes listed for only part of it)]
Step 1: GTP <=> 2,5-Diamino-6-(5-phospho-D-ribosylamino)pyrimidin-4(3H)-one. GTP + 4 H2O <=> Formate + 2,5-Diamino-6-(5-phospho-D-ribosylamino)pyrimidin-4(3H)-one + 2 Orthophosphate (R00425, EC 3.5.4.25). Catalysed by GTP cyclohydrolase II: NEUTE1DRAFT_74839 (NEUTE1DRAFT74839).
Step 2: 2,5-Diamino-6-(5-phospho-D-ribosylamino)pyrimidin-4(3H)-one => 2,5-Diamino-6-(5-phospho-D-ribitylamino)pyrimidin-4(3H)-one. 2,5-Diamino-6-(5-phospho-D-ribosylamino)pyrimidin-4(3H)-one + NADH + H+ <=> 2,5-Diamino-6-(5-phospho-D-ribitylamino)pyrimidin-4(3H)-one + NAD+ (R09375, EC 1.1.1.302). Catalysed by 2,5-diamino-6-(ribosylamino)-4(3H)-pyrimidinone 5'-phosphate reductase: NEUTE1DRAFT_60176 (NEUTE1DRAFT60176). Alternatively: 2,5-Diamino-6-(5-phospho-D-ribosylamino)pyrimidin-4(3H)-one + NADPH + H+ <=> 2,5-Diamino-6-(5-phospho-D-ribitylamino)pyrimidin-4(3H)-one + NADP+ (R09376, EC 1.1.1.302). Catalysed by 2,5-diamino-6-(ribosylamino)-4(3H)-pyrimidinone 5'-phosphate reductase: NEUTE1DRAFT_60176.
Step 3: 2,5-Diamino-6-(5-phospho-D-ribitylamino)pyrimidin-4(3H)-one <=> 5-Amino-6-(5'-phospho-D-ribitylamino)uracil. Reaction R09377. No gene is listed for this step.
Step 4: 5-Amino-6-(5'-phospho-D-ribitylamino)uracil <=> 5-Amino-6-(1-D-ribitylamino)uracil. Reaction R07280. No gene is listed for this step.
Step 5: New starting compound: D-Ribulose 5-phosphate <=> L-3,4-Dihydroxybutan-2-one 4-phosphate. D-Ribulose 5-phosphate <=> L-3,4-Dihydroxybutan-2-one 4-phosphate + Formate (R07281, EC 4.1.99.12). Catalysed by 3,4-dihydroxy 2-butanone 4-phosphate synthase: NEUTE1DRAFT_69559 (NEUTE1DRAFT69559).
Step 6: 5-Amino-6-(1-D-ribitylamino)uracil + L-3,4-Dihydroxybutan-2-one 4-phosphate <=> 6,7-Dimethyl-8-(D-ribityl)lumazine. 5-Amino-6-(1-D-ribitylamino)uracil + L-3,4-Dihydroxybutan-2-one 4-phosphate <=> 6,7-Dimethyl-8-(D-ribityl)lumazine + 2 H2O + Orthophosphate (R04457, EC 2.5.1.78). Catalysed by 6,7-dimethyl-8-ribityllumazine synthase: NEUTE1DRAFT_118973 (NEUTE1DRAFT118973).
Step 7: 6,7-Dimethyl-8-(D-ribityl)lumazine <=> Riboflavin. 2 6,7-Dimethyl-8-(D-ribityl)lumazine <=> Riboflavin + 5-Amino-6-(1-D-ribitylamino)uracil (R00066, EC 2.5.1.9). Catalysed by riboflavin synthase: NEUTE1DRAFT_88924 (NEUTE1DRAFT88924).
Step 8: Riboflavin <=> FMN. ATP + Riboflavin <=> ADP + FMN (R00549, EC 2.7.1.26). Catalysed by riboflavin kinase: NEUTE1DRAFT_124760 (NEUTE1DRAFT124760).
Step 9: FMN <=> FAD. ATP + FMN <=> Diphosphate + FAD (R00161, EC 2.7.7.2). Catalysed by FAD synthetase: NEUTE1DRAFT_93370 (NEUTE1DRAFT93370).

[Reaction sequence 67 (genes listed for only part of it)]
Step 1: AMP <=> IMP. AMP + H2O <=> IMP + Ammonia (R00181, EC 3.5.4.6). Catalysed by AMP deaminase: NEUTE1DRAFT_150719 (NEUTE1DRAFT150719).
Step 2: IMP <=> Inosine. IMP + H2O <=> Inosine + Orthophosphate (R01126, EC 3.1.3.99, 3.1.3.-). Catalysed by IMP and pyridine-specific 5'-nucleotidase: NEUTE1DRAFT_55104 (NEUTE1DRAFT55104).
Step 3: From the substrate of step 1: AMP <=> Adenosine. Reaction R00183. No gene is listed for this step.
Step 4: Adenosine <=> Inosine. Adenosine + H2O <=> Inosine + Ammonia (R01560, EC 3.5.4.4). Catalysed by adenosine deaminase CECR1: NEUTE1DRAFT_69098 (NEUTE1DRAFT69098), NEUTE1DRAFT_77441 (NEUTE1DRAFT77441).
Step 5: Inosine <=> Hypoxanthine. Reaction R01863. No gene is listed for this step.
Step 6: Hypoxanthine <=> Xanthine. Hypoxanthine + NAD+ + H2O <=> Xanthine + NADH + H+ (R01768, EC 1.17.1.4). Catalysed by xanthine dehydrogenase/oxidase: NEUTE1DRAFT_130703 (NEUTE1DRAFT130703). Alternatively: Hypoxanthine + Oxygen + H2O <=> Xanthine + Hydrogen peroxide (R01769, EC 1.17.3.2). Catalysed by xanthine dehydrogenase/oxidase: NEUTE1DRAFT_130703.
Step 7: Xanthine <=> Urate. Xanthine + NAD+ + H2O <=> Urate + NADH + H+ (R02103, EC 1.17.1.4). Catalysed by xanthine dehydrogenase/oxidase: NEUTE1DRAFT_130703. Alternatively: Xanthine + H2O + Oxygen <=> Urate + Hydrogen peroxide (R02107, EC 1.17.3.2). Catalysed by xanthine dehydrogenase/oxidase: NEUTE1DRAFT_130703.

[Reaction sequence 68 (genes listed for only part of it)]
Step 1: Xanthine <=> Urate. Reaction R02103 (NEUTE1DRAFT_130703), as in step 7 of reaction sequence 67. Alternatively: Reaction R02107 (NEUTE1DRAFT_130703), as in step 7 of reaction sequence 67.
Step 2: Urate <=> 5-Hydroxyisourate. Urate + Oxygen + H2O <=> 5-Hydroxyisourate + Hydrogen peroxide (R02106, EC 1.7.3.3). Catalysed by urate oxidase: NEUTE1DRAFT_62263 (NEUTE1DRAFT62263).
Step 3: 5-Hydroxyisourate <=> 5-Hydroxy-2-oxo-4-ureido-2,5-dihydro-1H-imidazole-5-carboxylate. 5-Hydroxyisourate + H2O <=> 5-Hydroxy-2-oxo-4-ureido-2,5-dihydro-1H-imidazole-5-carboxylate (R06601, EC 3.5.2.17). Catalysed by 5-hydroxyisourate hydrolase: NEUTE1DRAFT_75561 (NEUTE1DRAFT75561).
Step 4: 5-Hydroxy-2-oxo-4-ureido-2,5-dihydro-1H-imidazole-5-carboxylate <=> (S)-Allantoin. Reaction R06604. No gene is listed for this step.
Step 5: (S)-Allantoin <=> Allantoate. (S)-Allantoin + H2O <=> Allantoate (R02425, EC 3.5.2.5). Catalysed by allantoinase: NEUTE1DRAFT_67498 (NEUTE1DRAFT67498).
Step 6: Allantoate <=> Urea. Allantoate + H2O <=> (S)-Ureidoglycolate + Urea (R02422, EC 3.5.3.4). Catalysed by allantoicase: NEUTE1DRAFT_65297 (NEUTE1DRAFT65297).

[Reaction sequence 69 (genes listed for only part of it)]
Step 1: L-Glutamyl-tRNA(Glu) <=> (S)-4-Amino-5-oxopentanoate. Reaction R04109. No gene is listed for this step.
Step 2: (S)-4-Amino-5-oxopentanoate <=> 5-Aminolevulinate. Reaction R02272 (NEUTE1DRAFT_111537), as in step 3 of reaction sequence 64.
Step 3: 5-Aminolevulinate <=> Porphobilinogen. Reaction R00036 (NEUTE1DRAFT_120121), as in step 4 of reaction sequence 64.
Step 4: Porphobilinogen <=> Hydroxymethylbilane. Reaction R00084. No gene is listed for this step.
Step 5: Hydroxymethylbilane <=> Uroporphyrinogen III. Reaction R03165 (NEUTE1DRAFT_131286), as in step 6 of reaction sequence 64.
Step 6: Uroporphyrinogen III <=> Precorrin 2. 2 S-Adenosyl-L-methionine + Uroporphyrinogen III <=> 2 S-Adenosyl-L-homocysteine + Precorrin 2 (R03194, EC 2.1.1.107). Catalysed by uroporphyrin-III C-methyltransferase: NEUTE1DRAFT_133926 (NEUTE1DRAFT133926).
Step 7: Precorrin 2 <=> Sirohydrochlorin. Precorrin 2 + NAD+ <=> Sirohydrochlorin + NADH + H+ (R03947, EC 1.3.1.76). Catalysed by precorrin-2 dehydrogenase / sirohydrochlorin ferrochelatase: NEUTE1DRAFT_77927 (NEUTE1DRAFT77927).
Step 8: Sirohydrochlorin <=> Siroheme. Siroheme + 2 H+ <=> Fe2+ + Sirohydrochlorin (R02864, EC 4.99.1.4). Catalysed by precorrin-2 dehydrogenase / sirohydrochlorin ferrochelatase: NEUTE1DRAFT_77927.

[Reaction sequence 70 (genes listed for only part of it)]
Step 1: L-Tryptophan <=> L-Formylkynurenine. L-Tryptophan + Oxygen <=> L-Formylkynurenine (R00678, EC 1.13.11.52). Catalysed by indoleamine 2,3-dioxygenase: NEUTE1DRAFT_43213 (NEUTE1DRAFT43213), NEUTE1DRAFT_76034 (NEUTE1DRAFT76034), NEUTE1DRAFT_86563 (NEUTE1DRAFT86563).
Step 2: L-Formylkynurenine <=> L-Kynurenine. Reaction R01959. No gene is listed for this step.
Step 3: L-Kynurenine <=> 3-Hydroxy-L-kynurenine. L-Kynurenine + Oxygen + NADPH + H+ <=> 3-Hydroxy-L-kynurenine + NADP+ + H2O (R01960, EC 1.14.13.9). Catalysed by kynurenine 3-monooxygenase: NEUTE1DRAFT_66569 (NEUTE1DRAFT66569).
Step 4: 3-Hydroxy-L-kynurenine <=> 3-Hydroxyanthranilate. 3-Hydroxy-L-kynurenine + H2O <=> 3-Hydroxyanthranilate + L-Alanine (R02668, EC 3.7.1.3). Catalysed by kynureninase: NEUTE1DRAFT_145950 (NEUTE1DRAFT145950), NEUTE1DRAFT_82447 (NEUTE1DRAFT82447).
Step 5: 3-Hydroxyanthranilate <=> 2-Amino-3-carboxymuconate semialdehyde. Reaction R02665. No gene is listed for this step.
Step 6: 2-Amino-3-carboxymuconate semialdehyde <=> Quinolinate. Quinolinate + H2O <=> 2-Amino-3-carboxymuconate semialdehyde (R04293). Non-enzymatic.
Step 7: Quinolinate <=> Nicotinate D-ribonucleotide. Nicotinate D-ribonucleotide + Diphosphate + CO2 <=> Quinolinate + 5-Phospho-alpha-D-ribose 1-diphosphate (R03348, EC 2.4.2.19). Catalysed by nicotinate-nucleotide pyrophosphorylase (carboxylating): NEUTE1DRAFT_126722 (NEUTE1DRAFT126722).
Step 8: Nicotinate D-ribonucleotide <=> Deamino-NAD+. ATP + Nicotinate D-ribonucleotide <=> Diphosphate + Deamino-NAD+ (R03005, EC 2.7.7.1, 2.7.7.18). Catalysed by nicotinamide mononucleotide adenylyltransferase: NEUTE1DRAFT_87829 (NEUTE1DRAFT87829); nicotinamide-nucleotide adenylyltransferase: NEUTE1DRAFT_146930 (NEUTE1DRAFT146930).
Step 9: Deamino-NAD+ <=> NAD+. ATP + Deamino-NAD+ + L-Glutamine + H2O <=> AMP + Diphosphate + NAD+ + L-Glutamate (R00257, EC 6.3.5.1). Catalysed by NAD+ synthase (glutamine-hydrolysing): NEUTE1DRAFT_77458 (NEUTE1DRAFT77458).

[Reaction sequence 71 (genes listed for only part of it)]
Step 1: Chorismate <=> Anthranilate. Chorismate + Ammonia <=> Anthranilate + Pyruvate + H2O (R00985, EC 4.1.3.27). Catalysed by anthranilate synthase component I: NEUTE1DRAFT_118320 (NEUTE1DRAFT118320); anthranilate synthase / indole-3-glycerol phosphate synthase / phosphoribosylanthranilate isomerase: NEUTE1DRAFT_81914 (NEUTE1DRAFT81914). Alternatively: Chorismate + L-Glutamine <=> Anthranilate + Pyruvate + L-Glutamate (R00986, EC 4.1.3.27). Catalysed by anthranilate synthase component I: NEUTE1DRAFT_118320; anthranilate synthase / indole-3-glycerol phosphate synthase / phosphoribosylanthranilate isomerase: NEUTE1DRAFT_81914.
Step 2: Anthranilate <=> N-(5-Phospho-D-ribosyl)anthranilate. Reaction R01073. No gene is listed for this step.
Step 3: N-(5-Phospho-D-ribosyl)anthranilate <=> 1-(2-Carboxyphenylamino)-1-deoxy-D-ribulose 5-phosphate (R03509, EC 5.3.1.24). Catalysed by anthranilate synthase / indole-3-glycerol phosphate synthase / phosphoribosylanthranilate isomerase: NEUTE1DRAFT_81914.
Step 4: 1-(2-Carboxyphenylamino)-1-deoxy-D-ribulose 5-phosphate <=> Indoleglycerol phosphate. 1-(2-Carboxyphenylamino)-1-deoxy-D-ribulose 5-phosphate <=> Indoleglycerol phosphate + CO2 + H2O (R03508, EC 4.1.1.48). Catalysed by anthranilate synthase / indole-3-glycerol phosphate synthase / phosphoribosylanthranilate isomerase: NEUTE1DRAFT_81914.
Step 5: Indoleglycerol phosphate <=> L-Tryptophan. L-Serine + Indoleglycerol phosphate <=> L-Tryptophan + D-Glyceraldehyde 3-phosphate + H2O (R02722, EC 4.2.1.20). Catalysed by tryptophan synthase: NEUTE1DRAFT_64505 (NEUTE1DRAFT64505).

[Reaction sequence 72 (genes listed for only part of it)]
Step 1: L-Tyrosine <=> 3-(4-Hydroxyphenyl)pyruvate. L-Tyrosine + 2-Oxoglutarate <=> 3-(4-Hydroxyphenyl)pyruvate + L-Glutamate (R00734, EC 2.6.1.1, 2.6.1.9). Catalysed by histidinol-phosphate aminotransferase: NEUTE1DRAFT_79058; aspartate aminotransferase, cytoplasmic: NEUTE1DRAFT_78242 (NEUTE1DRAFT78242); aspartate aminotransferase, mitochondrial: NEUTE1DRAFT_83174 (NEUTE1DRAFT83174). Alternatively: L-Tyrosine + H2O + Oxygen <=> 3-(4-Hydroxyphenyl)pyruvate + Ammonia + Hydrogen peroxide (R00729, EC 1.4.3.2). Catalysed by L-amino-acid oxidase: NEUTE1DRAFT_76687 (NEUTE1DRAFT76687).
Step 2: 3-(4-Hydroxyphenyl)pyruvate <=> Homogentisate. 3-(4-Hydroxyphenyl)pyruvate + Oxygen <=> Homogentisate + CO2 (R02521, EC 1.13.11.27). Catalysed by 4-hydroxyphenylpyruvate dioxygenase: NEUTE1DRAFT_45973 (NEUTE1DRAFT45973).
Step 3: Homogentisate <=> 4-Maleylacetoacetate. Homogentisate + Oxygen <=> 4-Maleylacetoacetate (R02519, EC 1.13.11.5). Catalysed by homogentisate 1,2-dioxygenase: NEUTE1DRAFT_131902 (NEUTE1DRAFT131902).
Step 4: 4-Maleylacetoacetate <=> 4-Fumarylacetoacetate. Reaction R03181. No gene is listed for this step.
Step 5: 4-Fumarylacetoacetate <=> Acetoacetate + Fumarate. Acetoacetate + Fumarate <=> 4-Fumarylacetoacetate + H2O (R01364, EC 3.7.1.2). Catalysed by fumarylacetoacetase: NEUTE1DRAFT_148677 (NEUTE1DRAFT148677).

[Reaction sequence 73]
Step 1: L-Valine <=> 3-Methyl-2-oxobutanoic acid. Reaction R01214 (NEUTE1DRAFT_118046, NEUTE1DRAFT_56468, NEUTE1DRAFT_71201), as in step 5 of reaction sequence 5.
Step 2: 3-Methyl-2-oxobutanoic acid <=> 2-Dehydropantoate. 5,10-Methylenetetrahydrofolate + 3-Methyl-2-oxobutanoic acid + H2O <=> Tetrahydrofolate + 2-Dehydropantoate (R01226, EC 2.1.2.11). Catalysed by 3-methyl-2-oxobutanoate hydroxymethyltransferase: NEUTE1DRAFT_148955 (NEUTE1DRAFT148955).
Step 3: 2-Dehydropantoate <=> (R)-Pantoate. (R)-Pantoate + NADP+ <=> 2-Dehydropantoate + NADPH + H+ (R02472, EC 1.1.1.169). Catalysed by 2-dehydropantoate 2-reductase: NEUTE1DRAFT_146015 (NEUTE1DRAFT146015).
Step 4: New starting compound: L-Aspartate <=> beta-Alanine. L-Aspartate <=> beta-Alanine + CO2 (R00489, EC 4.1.1.15). Catalysed by glutamate decarboxylase: NEUTE1DRAFT_123823 (NEUTE1DRAFT123823), NEUTE1DRAFT_53729 (NEUTE1DRAFT53729), NEUTE1DRAFT_84197 (NEUTE1DRAFT84197).
Step 5: (R)-Pantoate + beta-Alanine <=> Pantothenate. ATP + (R)-Pantoate + beta-Alanine <=> AMP + Diphosphate + Pantothenate (R02473, EC 6.3.2.1). Catalysed by pantoate--beta-alanine ligase: NEUTE1DRAFT_116572 (NEUTE1DRAFT116572).

[Reaction sequence 74 (genes listed for only part of it)]
Step 1: Propanoyl-CoA <=> Propenoyl-CoA. Reaction R04432 or R12356. No gene is listed for this step.
Step 2: Propenoyl-CoA <=> 3-Hydroxypropionyl-CoA. 3-Hydroxypropionyl-CoA <=> Propenoyl-CoA + H2O (R03045, EC 4.2.1.17, 4.2.1.-). Catalysed by enoyl-CoA hydratase: NEUTE1DRAFT_121907; multifunctional beta-oxidation protein: NEUTE1DRAFT_116654 (NEUTE1DRAFT116654).
Step 3: 3-Hydroxypropionyl-CoA <=> 3-Hydroxypropanoate. 3-Hydroxypropanoate + CoA <=> 3-Hydroxypropionyl-CoA + H2O (R03158, EC 3.1.2.4). Catalysed by 3-hydroxyisobutyryl-CoA hydrolase: NEUTE1DRAFT_76941 (NEUTE1DRAFT76941).
Step 4: 3-Hydroxypropanoate <=> 3-Oxopropanoate. 3-Hydroxypropanoate + NAD+ <=> 3-Oxopropanoate + NADH + H+ (R01608, EC 1.1.1.59). Catalysed by 3-hydroxyisobutyrate/3-hydroxypropionate dehydrogenase: NEUTE1DRAFT_145029 (NEUTE1DRAFT145029).
Step 5: 3-Oxopropanoate <=> Acetyl-CoA. 3-Oxopropanoate + CoA + NAD+ <=> Acetyl-CoA + CO2 + NADH + H+ (R00705, EC 1.2.1.18, 1.2.1.27). Catalysed by malonate-semialdehyde dehydrogenase (acetylating) / methylmalonate-semialdehyde dehydrogenase: NEUTE1DRAFT_54435 (NEUTE1DRAFT54435). Alternatively: 3-Oxopropanoate + CoA + NADP+ <=> Acetyl-CoA + CO2 + NADPH + H+ (R00706, EC 1.2.1.18). Catalysed by malonate-semialdehyde dehydrogenase (acetylating) / methylmalonate-semialdehyde dehydrogenase: NEUTE1DRAFT_54435.

[Reaction sequence 75 (genes listed for only part of it)]
Step 1: Glycine + NAD+ <=> ADP-5-ethyl-4-methylthiazole-2-carboxylate. NAD+ + Glycine + [Protein]-L-cysteine <=> ADP-5-ethyl-4-methylthiazole-2-carboxylate + Nicotinamide + [Protein]-dehydroalanine + 3 H2O (R10685, EC 2.4.2.60). Catalysed by cysteine-dependent adenosine diphosphate thiazole synthase: NEUTE1DRAFT_95662 (NEUTE1DRAFT95662).
Step 2: ADP-5-ethyl-4-methylthiazole-2-carboxylate <=> 2-(2-Carboxy-4-methylthiazol-5-yl)ethyl phosphate. Reaction R10711. No gene is listed for this step.
Step 3: New starting compound: Pyridoxal phosphate <=> 4-Amino-2-methyl-5-(phosphooxymethyl)pyrimidine. Pyridoxal phosphate + L-Histidine <=> 4-Amino-2-methyl-5-(phosphooxymethyl)pyrimidine (R10686). Catalysed by pyrimidine precursor biosynthesis enzyme: NEUTE1DRAFT_117213 (NEUTE1DRAFT117213).
Step 4: 4-Amino-2-methyl-5-(phosphooxymethyl)pyrimidine <=> 4-Amino-5-hydroxymethyl-2-methylpyrimidine diphosphate. ATP + 4-Amino-2-methyl-5-(phosphooxymethyl)pyrimidine <=> ADP + 4-Amino-5-hydroxymethyl-2-methylpyrimidine diphosphate (R04509, EC 2.7.4.7). Catalysed by hydroxymethylpyrimidine/phosphomethylpyrimidine kinase / thiaminase: NEUTE1DRAFT_80933 (NEUTE1DRAFT80933).
Step 5: 4-Amino-5-hydroxymethyl-2-methylpyrimidine diphosphate + 2-(2-Carboxy-4-methylthiazol-5-yl)ethyl phosphate <=> Thiamin monophosphate. 4-Amino-5-hydroxymethyl-2-methylpyrimidine diphosphate + 2-(2-Carboxy-4-methylthiazol-5-yl)ethyl phosphate <=> Thiamin monophosphate + Diphosphate + CO2 (R10712, EC 2.5.1.3). Catalysed by thiamine-phosphate diphosphorylase / hydroxyethylthiazole kinase: NEUTE1DRAFT_81844 (NEUTE1DRAFT81844).
Step 6: Thiamin monophosphate <=> Thiamine. Thiamin monophosphate + H2O <=> Thiamine + Orthophosphate (R02135, EC 3.1.3.1, 3.1.3.2). Catalysed by alkaline phosphatase: NEUTE1DRAFT_82595; acid phosphatase: NEUTE1DRAFT_62466 (NEUTE1DRAFT62466); low molecular weight phosphotyrosine protein phosphatase: NEUTE1DRAFT_56251 (NEUTE1DRAFT56251).
Step 7: Thiamine <=> Thiamin diphosphate. Reaction R00619. No gene is listed for this step.

[Reaction sequence 76 (genes listed for only part of it)]
Step 1: D-Glucose 1-phosphate <=> UDP-glucose. Reaction R00289 (NEUTE1DRAFT_119280), as in step 3 of reaction sequence 40.
Step 2: UDP-glucose <=> UDP-glucuronate. UDP-glucose + H2O + 2 NAD+ <=> UDP-glucuronate + 2 NADH + 2 H+ (R00286, EC 1.1.1.22). Catalysed by UDPglucose 6-dehydrogenase: NEUTE1DRAFT_120690 (NEUTE1DRAFT120690), NEUTE1DRAFT_82817 (NEUTE1DRAFT82817).
Step 3: UDP-glucuronate <=> beta-D-Glucuronoside. Reaction R01383. No gene is listed for this step.
Step 4: beta-D-Glucuronoside <=> D-Glucuronate. Reaction R01478. No gene is listed for this step.
Step 5: D-Glucuronate <=> L-Gulonate. L-Gulonate + NADP+ <=> D-Glucuronate + NADPH + H+ (R01481, EC 1.1.1.2). Catalysed by alcohol dehydrogenase (NADP+): NEUTE1DRAFT_63362 (NEUTE1DRAFT63362), NEUTE1DRAFT_68571 (NEUTE1DRAFT68571), NEUTE1DRAFT_83201 (NEUTE1DRAFT83201).
Step 6: L-Gulonate <=> L-Gulono-1,4-lactone. L-Gulono-1,4-lactone + H2O <=> L-Gulonate (R02933, EC 3.1.1.17). Catalysed by gluconolactonase: NEUTE1DRAFT_53848 (NEUTE1DRAFT53848).
Step 7: L-Gulono-1,4-lactone => Ascorbate. Reaction R03184 then R00647 or R10053. No gene is listed for this step.

[Reaction sequence 77 (genes listed for only part of it)]
Step 1: Pantothenate <=> D-4'-Phosphopantothenate. ATP + Pantothenate <=> ADP + D-4'-Phosphopantothenate (R03018, EC 2.7.1.33). Catalysed by type II pantothenate kinase: NEUTE1DRAFT_72518 (NEUTE1DRAFT72518).
Step 2: D-4'-Phosphopantothenate <=> (R)-4'-Phosphopantothenoyl-L-cysteine. ATP + D-4'-Phosphopantothenate + L-Cysteine <=> AMP + Diphosphate + (R)-4'-Phosphopantothenoyl-L-cysteine (R04230, EC 6.3.2.51). Catalysed by phosphopantothenate---cysteine ligase (ATP): NEUTE1DRAFT_70340 (NEUTE1DRAFT70340).
Step 3: (R)-4'-Phosphopantothenoyl-L-cysteine <=> Pantetheine 4'-phosphate. (R)-4'-Phosphopantothenoyl-L-cysteine <=> Pantetheine 4'-phosphate + CO2 (R03269, EC 4.1.1.36). Catalysed by phosphopantothenoylcysteine decarboxylase: NEUTE1DRAFT_115689 (NEUTE1DRAFT115689).
Step 4: Pantetheine 4'-phosphate <=> Dephospho-CoA. Reaction R03035. No gene is listed for this step.
Step 5: Dephospho-CoA <=> CoA. ATP + Dephospho-CoA <=> ADP + CoA (R00130, EC 2.7.1.24). Catalysed by dephospho-CoA kinase: NEUTE1DRAFT_63566 (NEUTE1DRAFT63566).

[Reaction sequence 78 (genes listed for only part of it)]
Step 1: D-Galacturonate <=> L-Galactonate. L-Galactonate + NADP+ <=> D-Galacturonate + NADPH + H+ (R07676, EC 1.1.1.365, 1.1.1.-). Catalysed by D-galacturonate reductase: NEUTE1DRAFT_57063 (NEUTE1DRAFT57063); D-galacturonate reductase: NEUTE1DRAFT_126627 (NEUTE1DRAFT126627). Alternatively: L-Galactonate + NAD+ <=> D-Galacturonate + NADH + H+ (R10565, EC 1.1.1.-). Catalysed by D-galacturonate reductase: NEUTE1DRAFT_57063.
Step 2: L-Galactonate <=> 2-Dehydro-3-deoxy-L-galactonate. L-Galactonate <=> 2-Dehydro-3-deoxy-L-galactonate + H2O (R10532, EC 4.2.1.146). Catalysed by L-galactonate dehydratase: NEUTE1DRAFT_131658 (NEUTE1DRAFT131658).
Step 3: 2-Dehydro-3-deoxy-L-galactonate <=> L-Glyceraldehyde. 2-Dehydro-3-deoxy-L-galactonate <=> Pyruvate + L-Glyceraldehyde (R10550, EC 4.1.2.54). Catalysed by L-threo-3-deoxy-hexylosonate aldolase: NEUTE1DRAFT_115768 (NEUTE1DRAFT115768).
Step 4: L-Glyceraldehyde <=> Glycerol. Reaction R10563. No gene is listed for this step.

[Reaction sequence 79 (genes listed for only part of it)]
Step 1: GTP <=> (8S)-3',8-Cyclo-7,8-dihydroguanosine 5'-triphosphate. GTP + S-Adenosyl-L-methionine + Reduced acceptor <=> (8S)-3',8-Cyclo-7,8-dihydroguanosine 5'-triphosphate + 5'-Deoxyadenosine + L-Methionine + Acceptor (R09394, EC 4.1.99.22). Catalysed by GTP 3',8-cyclase: NEUTE1DRAFT_122486 (NEUTE1DRAFT122486).
Step 2: (8S)-3',8-Cyclo-7,8-dihydroguanosine 5'-triphosphate <=> Precursor Z. Reaction R11372. No gene is listed for this step.
Step 3: Precursor Z <=> Molybdopterin. Precursor Z + 2 Thiocarboxy-[sulfur-carrier protein] <=> Molybdopterin + 2 Sulfur-carrier protein (R09395, EC 2.8.1.12). Catalysed by molybdopterin synthase catalytic subunit: NEUTE1DRAFT_126117 (NEUTE1DRAFT126117).
Step 4: Molybdopterin <=> Adenylated molybdopterin. ATP + Molybdopterin <=> Diphosphate + Adenylated molybdopterin (R09726, EC 2.7.7.75). Catalysed by gephyrin: NEUTE1DRAFT_78587 (NEUTE1DRAFT78587).
Step 5: Adenylated molybdopterin <=> Molybdoenzyme molybdenum cofactor. Adenylated molybdopterin + Molybdate <=> Molybdoenzyme molybdenum cofactor + AMP + H2O (R09735, EC 2.10.1.1). Catalysed by molybdopterin molybdotransferase: NEUTE1DRAFT_102683 (NEUTE1DRAFT102683); gephyrin: NEUTE1DRAFT_78587.

[Reaction sequence 80]
Step 1: Chorismate <=> Prephenate (R01715, EC 5.4.99.5). Catalysed by chorismate mutase: NEUTE1DRAFT_116352 (NEUTE1DRAFT116352).
Step 2: Prephenate <=> Phenylpyruvate. Prephenate <=> Phenylpyruvate + H2O + CO2 (R01373, EC 4.2.1.51). Catalysed by prephenate dehydratase: NEUTE1DRAFT_146563 (NEUTE1DRAFT146563).

The pathway described above: Metabolic pathways - Neurospora tetrasperma
KEGG pathway nte01100
